One subsystem of AGORA2 Escherichia coli HS, a genome-scale metabolic model of Escherichia coli HS, version 2.01: 8 reactions and 18 genes.

1. Aminobutyraldehyde Dehydrogenase, EC 1.2.1.-, 1.2.1.19, 1.2.1.3
   4-Aminobutanal + H2O + NAD+ -> 4-Aminobutanoate + 2 H+ + NADH  (cytosol)
   Genes: (WP_000153502.1 or WP_000183976.1 or WP_001075673.1 or WP_000138627.1 or WP_000115916.1) or ECHS_RS07560 or (ECHS_RS17885 or WP_000799956.1) or ECHS_RS07405
   Rhea 19108; KEGG R02549; MetaNetX MNXR95191

2. 4-Aminobutyraldehyde:nad[c]+ oxidoreductase, EC 1.2.1.3
   4-Aminobutanal + H2O + NADP+ <-> 4-Aminobutanoate + 2 H+ + NADPH  (cytosol)
   Genes: WP_000183976.1 or WP_000153502.1 or WP_000138627.1 or WP_000115916.1 or WP_001075673.1
   MetaNetX MNXR14923

3. Aspartate 1-Decarboxylase, EC 4.1.1.11, 4.1.1.15
   L-aspartate + H+ -> beta-alanine + CO2  (cytosol)
   Genes: 331112.6.135.peg
   Rhea 19500; KEGG R00489; MetaNetX MNXR96077

4. beta-Alanyl-N(pai)-methyl-L-histidine hydrolase
   Anserine + H2O <-> 3-Methylhistidine + beta-alanine  (cytosol)
   Genes: WP_000444561.1

5. N-(D-1-carboxyethyl)-beta-alanine:NAD+ oxidoreductase(beta-alanine-forming)
   beta-Alanopine + H2O + NAD+ <-> beta-alanine + H+ + NADH + Pyruvate  (cytosol)
   Genes: ECHS_RS00260 or WP_000624375.1

6. N-Acetyl-beta-alanine amidohydrolase
   H2O + N-Acetyl-beta-alanine <-> Acetate + beta-alanine  (cytosol)
   Genes: WP_000271164.1 or ECHS_RS03530 or WP_001324786.1

7. beta-Alanyl-CoA cmmonia-lyase
   beta-Alanyl-CoA <-> H+ + Ammonium + acryloyl-CoA(4-)  (cytosol)
   Genes: WP_001230087.1 or ECHS_RS20630

8. Beta-Aminopropion Aldehyde:NAD+ Oxidoreductase
   beta-Aminopropion aldehyde + H2O + NAD+ -> beta-alanine + 2 H+ + NADH  (cytosol)
   Genes: (WP_000138627.1 or WP_000115916.1 or WP_001075673.1 or WP_000153502.1 or WP_000183976.1) or ECHS_RS07405
   MetaNetX MNXR95891

Genes: WP_000153502.1, WP_000183976.1, WP_001075673.1, WP_000138627.1, WP_000115916.1, ECHS_RS07560, ECHS_RS17885, WP_000799956.1, ECHS_RS07405, 331112.6.135.peg, WP_001230087.1, ECHS_RS20630, WP_000444561.1, ECHS_RS00260, WP_000624375.1, WP_000271164.1, ECHS_RS03530, WP_001324786.1

Subsystem: Beta-alanine metabolism